698951.3 (emmamglass/bacterialvaginosis_interactions), a genome-scale metabolic model of Gardnerella vaginalis 75712: subsystems with one or two reactions
The model file names no subsystems; reactions are grouped by the subsystem or pathway that their identifiers have in BiGG, VMH, KEGG or MetaCyc, so a group may be only a fragment of its pathway.
Gene identifiers with a prefix, such as gvg:HMPREF0421_20065, appear to be sequence matches in KEGG and can belong to other species.

Aminoacyl-tRNA biosynthesis
- H2O + ATP + L-Glutamine + Glu-tRNA(Gln) ⇌ ADP + Phosphate + L-Glutamate + H+ + Gln-tRNA(Gln) in the cytosol. Glu-Trna(Gln):L-Glutamine Amido-Ligase(Adp-Forming) (EC 6.3.5.7), encoded by gvg:HMPREF0421_20065 or gvg:HMPREF0421_20064 or nac:AQV86_03005 or gvg:HMPREF0421_20063.
- Asn-tRNA(Asn) + ADP + Phosphate + L-Glutamate + 2 H+ ⇌ Asp-tRNA(Asn) + H2O + ATP + L-Glutamine in the cytosol. Asp-tRNA(Asn):L-glutamine amido-ligase (ADP-forming) (EC 6.3.5.6), encoded by gvg:HMPREF0421_20065 or gvg:HMPREF0421_20064 or nac:AQV86_03005 or gvg:HMPREF0421_20063.

D-Alanine metabolism
- L-Alanine ⇌ D-Alanine in the cytosol. ALAR (EC 5.1.1.1), encoded by rrs:RoseRS_2559 or coa:DR71_1499 or gvg:HMPREF0421_20911.
- ATP + 2 D-Alanine → ADP + Phosphate + H+ + Ala-Ala in the cytosol. ALAALAr (EC 6.3.2.4), encoded by gvh:HMPREF9231_1243.

superpathway of seleno-compound metabolism
- Selenide + O-Acetyl-L-serine ⇌ Selenocysteine + Acetate in the cytosol. O3-Acetyl-L-serine acetate-lyase (adding hydrogen sulfide) (EC 2.5.1.47), encoded by pfla:Pflav_073950 or gvh:HMPREF9231_0553.

Inositol phosphate metabolism
- Inositol 1-phosphate + H2O → L-Inositol + Phosphate in the cytosol. 1D-myo-Inositol 1-phosphate phosphohydrolase (EC 3.1.3.25), encoded by gvg:HMPREF0421_20796.
- Inositol 4-phosphate + H2O → Phosphate + L-Inositol in the cytosol. 1D-myo-Inositol 4-phosphate phosphohydrolase (EC 3.1.3.25), encoded by gvg:HMPREF0421_20796.

molybdenum cofactor biosynthesis
- Molybdate + 5'-O-{[({[(5aR,8R,9aR)-2-amino-4-oxo-6-sulfanyl-7-sulfido-3,5,5a,8,9a,10-hexahydro-4H-pyrano[3,2-g]pteridin-8-yl]methoxy}phosphinato)oxy]phosphinato}adenosine + H+ ⇌ Mo-molybdopterin + H2O + AMP in the cytosol. Adenylyl-Molybdopterin:Molybdate Molybdate Transferase (Amp-Forming) (EC 2.10.1.1), encoded by iva:Isova_2221 or aai:AARI_04680.

Styrene degradation
- Acrylamide + H2O → Acrylate + NH3 in the cytosol. Acrylamidase (EC 3.5.1.4), encoded by lagg:B0E33_10030 or vei:Veis_0353.

Tryptophan metabolism
- Indole-3-acetamide + H2O → Indoleacetate + NH3 in the cytosol. Indole Acetamide Hydrolase (EC 3.5.1.4), encoded by lagg:B0E33_10030 or vei:Veis_0353.
- Serotonin + Acetyl-CoA → N-Acetylserotonin + CoA + H+ in the cytosol. Acetyl-CoA:aralkylamine N-acetyltransferase (EC 2.3.1.87), encoded by sff:FOB90_08355.

Ascorbate and aldarate metabolism
- L-Ascorbate + Protein N-pros-phosphohistidine ⇌ L-Ascorbate 6-phosphate + Protein histidine in the cytosol. rxn07486 (EC 2.7.1.69), encoded by gvh:HMPREF9231_0676.

Fatty Acid Degradation
- 2 Acetyl-CoA ⇌ Acetoacetyl-CoA + CoA in the cytosol. Acetyl-Coa C-Acyltransferase, Putative / 3-Ketoacyl-Coa Thiolase, Putative (EC 2.3.1.9), encoded by gvg:HMPREF0421_21107.
- 1-Alcohol + NAD ⇌ RCHO + NADH + H+ in the cytosol. primary_alcohol:NAD+ oxidoreductase (EC 1.1.1.1, 1.1.1.71), encoded by gvg:HMPREF0421_20841 or gvh:HMPREF9231_0240.

Fatty acid elongation
- Butyryl-CoA + Acetyl-CoA ⇌ 3-Oxohexanoyl-CoA + CoA in the cytosol. Acetyl-Coa C-Acyltransferase, Putative / 3-Ketoacyl-Coa Thiolase, Putative (EC 2.3.1.16, 2.3.1.9), encoded by gvg:HMPREF0421_21107.
- H2O + Palmitoyl-CoA → CoA + H+ + Palmitate in the cytosol. Palmitoyl-Coa Deacylase (EC 3.1.2.2, 3.1.2.22), encoded by sper:EW093_07135.

Naphthalene degradation
- (2-Naphthyl)methanol + NAD ⇌ 2-Naphthaldehyde + NADH + H+ in the cytosol. Alcohol:Nad+ Oxidoreductase (EC 1.1.1.1), encoded by gvg:HMPREF0421_20841 or gvh:HMPREF9231_0240.
- 1-Naphthalenemethanol + NAD ⇌ 1-Naphthaldehyde + NADH + H+ in the cytosol. 1-Hydroxymethylnaphthalene:Nad+ Oxidoreductase (EC 1.1.1.1), encoded by gvg:HMPREF0421_20841 or gvh:HMPREF9231_0240.

Retinol metabolism
- Retinol + NAD ⇌ Retinal + NADH + H+ in the cytosol. Retinol Dehydrogenase (EC 1.1.1.1, 1.1.1.105), encoded by gvg:HMPREF0421_20841.

cyanate degradation
- H2CO3 + H+ ⇌ H2O + CO2 in the cytosol. Carbonic acid hydro-lyase (EC 4.2.1.1), encoded by gvg:HMPREF0421_20156.

Steroid hormone biosynthesis
- Estrone 3-sulfate + H2O → Estrone + Sulfate + H+ in the cytosol. Estrone 3-sulfate sulfohydrolase (EC 3.1.6.1, 3.1.6.2), encoded by vir:X953_15095.

Biosynthesis of ansamycins
- Aminofructose 6-phosphate + ribose-5-phosphate ⇌ Iminoerythrose 4-phosphate + Sedoheptulose7-phosphate in the cytosol. 1-deoxy-1-imino-D-erythrose 4-phosphate synthase (EC 2.2.1.1), encoded by gvh:HMPREF9231_0780 or apv:Apar_0129.

Glutathione metabolism
- R-S-Cysteinylglycine + H2O ⇌ R-S-Alanine + Glycine in the cytosol. Cytosol Aminopeptidase (EC 3.4.11.1, 3.4.11.2, 3.4.11.23), encoded by gvg:HMPREF0421_21190.
- Cys-Gly + H2O ⇌ Glycine + L-Cysteine in the cytosol. L-cysteinylglycine dipeptidase (EC 3.4.11.1, 3.4.11.2, 3.4.11.23), encoded by gvg:HMPREF0421_21190.

lactose degradation II
- 3-Ketolactose + H2O ⇌ 3-Keto-beta-D-galactose + beta-D-Glucose in the cytosol. 3-Ketolactose Hydrolase (EC 3.2.1.23), encoded by alus:STSP2_02529 or bbp:BBPR_0482 or gvh:HMPREF9231_1385 or tit:Thit_0052.

phenazine-1-carboxylate biosynthesis
- L-Glutamine + Chorismate ⇌ 2-amino-2-deoxyisochorismic acid + L-Glutamate in the cytosol. (2S)-2-Amino-4-Deoxychorismate:L-Glutamate Aminotransferase (EC 2.6.1.86), encoded by mste:MSTE_00260.

S-methyl-5'-thioadenosine degradation III
- H2O + H+ + 5-Methylthioadenosine ⇌ 5'-Deoxy-5'-methylthioinosine + NH3 in the cytosol. S-Methyl-5'-Thioadenosine Amidohydrolase (EC 3.5.4.31), encoded by ddl:Desdi_2652.

Sulfur metabolism
- Alkanesulfonate + O2 + FMNH2 ⇌ H2O + FMN + Sulfite + RCHO in the cytosol. alkanesulfonate, reduced-FMN:oxygen oxidoreductase (EC 1.14.14.5), encoded by pam:PANA_1376.

ribose phosphorylation
- Ribose ⇌ beta-D-Ribofuranose in the cytosol. D-Ribose Pyranase (EC 5.-.-.-, 5.4.99.-, 5.4.99.62), encoded by gvg:HMPREF0421_20201.

Histidine metabolism
- imidazole acetol-phosphate + L-Glutamate ⇌ L-histidinol-phosphate + 2-Oxoglutarate in the cytosol. 5-Amino-2-oxopentanoate:2-oxoglutarate aminotransferase (EC 2.6.1.9), encoded by gvh:HMPREF9231_0222.

Chlorocyclohexane and chlorobenzene degradation
- Chloroacetic acid + H2O ⇌ H+ + Cl- + Glycolate in the cytosol. Chloroacetic acid halidohydrolase (EC 3.8.1.2, 3.8.1.3), encoded by gvh:HMPREF9231_0881.

Butanoate metabolism
- 4-Oxobutanoate + NADH + H+ ⇌ 4-Hydroxybutanoate + NAD in the cytosol. 4-Hydroxybutanoate:NAD+ oxidoreductase (EC 1.1.1.61, 1.2.1.16), encoded by gvg:HMPREF0421_21009.
- Butanal + NAD + CoA ⇌ NADH + H+ + Butyryl-CoA in the cytosol. butanal dehydrogenase (EC 1.2.1.10, 1.2.1.57, 1.2.1.87), encoded by gvh:HMPREF9231_0240.

Synthesis and degradation of ketone bodies
- H2O + Acetyl-CoA + Acetoacetyl-CoA → CoA + H+ + HMG-CoA in the cytosol. Hydroxymethylglutaryl Coa Synthase, Mitochondrial (EC 2.3.3.10, 4.1.3.5), encoded by gvg:HMPREF0421_21109.

base-degraded thiamine salvage
- NH3 + Toxopyrimidine → (4-amino-2-methylpyrimidin-5-yl)methanaminium + H2O + H+ in the cytosol. 4-amino-5-aminomethyl-2-methylpyrimidine aminohydrolase (EC 3.5.99.2), encoded by gvg:HMPREF0421_21010.

Cyanoamino acid metabolism
- H2O + (R)-Prunasin ⇌ Mandelonitrile + ALPHA-D-GLUCOSE in the cytosol. (R)-Prunasin beta-D-glucohydrolase (EC 3.2.1.118), encoded by noa:BKM31_32915 or now:GBF35_11770.
- (R)-Prunasin + ALPHA-D-GLUCOSE ⇌ (R)-Amygdalin + H2O in the cytosol. amygdalin beta-glucosidase (EC 3.2.1.117), encoded by noa:BKM31_32915 or now:GBF35_11770.

Phenylpropanoid biosynthesis
- beta-D-Glucosyl-2-coumarinate + H2O ⇌ 2-Coumarinate + beta-D-Glucose in the cytosol. Beta-D-Glucosyl-2-Coumarinate Glucohydrolase (EC 3.2.1.21), encoded by noa:BKM31_32915 or now:GBF35_11770.

Glycosphingolipid biosynthesis - ganglio series
- GM2 + H2O ⇌ N-Acetyl-beta-D-galactosamine + GM3 in the cytosol. N-Acetyl-D-galactosaminyl-(N-acetylneuraminyl)-D-galactosyl-D- glucosylceramide N-acetylhexosaminohydrolase (EC 3.2.1.52), encoded by air:NCTC12972_01135 or gdj:Gdia_1396 or acel:acsn021_26320 or vig:BKP57_05100.

enterobacterial common antigen biosynthesis
- UDP-N-acetylglucosamine + Undecaprenylphosphate ⇌ Undecaprenyl diphospho N-acetyl-glucosamine + UMP in the cytosol. Udp-N-Acetyl-D-Glucosamine:Undecaprenyl-Phosphate N-Acetyl-D-Glucosamine Phosphotransferase (EC 2.7.8.33), encoded by gvg:HMPREF0421_20944.

Butirosin and neomycin biosynthesis
- NADPH + FMN + H+ ⇌ NADP + FMNH2 in the cytosol. FMN reductase (EC 1.5.1.-, 1.5.1.29, 1.5.1.38), encoded by gvg:HMPREF0421_20229.

Limonene and pinene degradation
- (4S,7R)-4-Isopropenyl-7-methyl-2-oxo-oxepanone + H2O → (3S)-6-Hydroxy-3-isopropenyl-heptanoate + H+ in the cytosol. 4-isopropenyl-7-methyloxepan-2-one lactonohydrolase (EC 3.1.1.83), encoded by lmoi:VV02_08280.

Caprolactam degradation
- 2-Oxepanone + H2O → 6-Hydroxyhexanoate + H+ in the cytosol. epsilon-Caprolactone lactonohydrolase (EC 3.1.1.-, 3.1.1.17), encoded by lmoi:VV02_08280.

Biotin metabolism
- BIOT + ATP → Biotinyl-5-AMP + PPi in the cytosol. Biotin:CoA ligase (AMP-forming) (EC 6.2.1.11, 6.3.4.10, 6.3.4.11), encoded by gvh:HMPREF9231_1192 or dga:DEGR_01000.
- Apo-[carboxylase] + Biotinyl-5-AMP ⇌ AMP + 2 H+ + Holo-[carboxylase] in the cytosol. Biotinyl-5'-AMP:apo-[carboxylase] ligase (AMP-forming) (EC 6.3.4.10, 6.3.4.11, 6.3.4.15), encoded by gvh:HMPREF9231_1192 or dga:DEGR_01000.

fructoselysine and psicoselysine degradation
- fructoselysine + ATP ⇌ Fructoselysine 6-phosphate + ADP + H+ in the cytosol. rxn11510 (EC 2.7.1.-, 2.7.1.218), no gene assigned.
- H2O + Fructoselysine 6-phosphate ⇌ L-Lysine + beta-D-Glucose 6-phosphate in the cytosol. R08125 (EC 3.5.-.-), no gene assigned.

hypotaurine degradation
- Hypotaurine + Pyruvate ⇌ 2-sulfinoacetaldehyde + L-Alanine in the cytosol. rxn42436_c (EC 2.6.1.77), no gene assigned.
- 2-sulfinoacetaldehyde + H2O ⇌ Acetaldehyde + Sulfite in the cytosol. rxn44232_c, no gene assigned.

beta-Alanine metabolism
- 3-Oxopropanoate + L-Alanine ⇌ beta-Alanine + Pyruvate in the cytosol. L-Alanine:3-oxopropanoate aminotransferase (EC 2.6.1.18), no gene assigned.

archaetidylserine and archaetidylethanolamine biosynthesis
- 8 NAD(P)+ + (2S)-2,3-bis{[(3R,7R,11R)-3,7,11,15-tetramethylhexadecyl]oxy}propyl phosphate ⇌ 2,3-Bis-O-(geranylgeranyl)glycerol 1-phosphate + 8 NADH-P-OR-NOP + 8 H+ in the cytosol. rxn46348_c (EC 1.3.1.101), no gene assigned.
- 16 Oxidized-ferredoxins + (2S)-2,3-bis{[(3R,7R,11R)-3,7,11,15-tetramethylhexadecyl]oxy}propyl phosphate ⇌ 16 H+ + 2,3-Bis-O-(geranylgeranyl)glycerol 1-phosphate + 16 Reduced-ferredoxins in the cytosol. rxn45744_c, no gene assigned.

pyoverdine I biosynthesis
- 2 N5-formyl-N5-hydroxy-L-ornithine + L-2,4-Diaminobutyrate + L-Glutamate + L-Lysine + L-Arginine + 2 L-Serine + L-Tyrosine + 2 L-Threonine ⇌ ferribactin + 12 H2O in the cytosol. RXN-11126, no gene assigned.
- 11 ATP + L-Glutamate + L-Lysine + L-Arginine + 2 L-Serine + L-Tyrosine + 2 L-Threonine + L-2,4-Diaminobutyrate + 2 N5-formyl-N5-hydroxy-L-ornithine ⇌ H2O + 11 PPi + 11 AMP + 22 H+ + ferribactin in the cytosol. rxn42091_c, no gene assigned.

Carotenoid biosynthesis
- 3 FADH2 + 4,4'-Diaponeurosporene → Dehydrosqualene + 3 FAD in the cytosol. 4,4'-Diapophytoene:Fad Oxidoreductase (EC 1.3.8.o), no gene assigned.
- Dehydrosqualene → 4,4'-Diaponeurosporene + 6 H+ in the cytosol. 4,4'-Diapophytoene:Fad Oxidoreductase (EC 1.3.8.2), no gene assigned.

indole-3-acetate degradation
- O2 + 3 H+ + Anthranilate + NADH-P-OR-NOP ⇌ Catechol + CO2 + NH3 + NAD(P)+ in the cytosol. Anthranilate Hydroxylase (EC 1.14.12.1), no gene assigned.

poly(ribitol phosphate) wall teichoic acid biosynthesis I (B. subtilis)
- Undecaprenyl diphospho N-acetyl-glucosamine + UDP-N-acetyl-D-mannosamine ⇌ N-Acetyl-beta-D-mannosaminyl-1,4-N-acetyl-D- glucosaminyldiphosphoundecaprenol + UDP in the cytosol. Udp-N-Acetyl-D-Mannosamine:N-Acetyl-Beta-D-Glucosaminyldiphosphoundecaprenol Beta-1,4-N-Acetylmannosaminyltransferase (EC 2.4.1.187), no gene assigned.

superpathway of ergosterol biosynthesis I
- 2 Farnesyldiphosphate + NADH-P-OR-NOP ⇌ Supraene + 2 PPi + H+ + NAD(P)+ in the cytosol. squalene synthase (EC 2.5.1.21), no gene assigned.

L-methionine biosynthesis IV (archaea)
- 2 Reduced-ferredoxins + 3 H+ + H2S + L-Aspartate4-semialdehyde ⇌ 2 Oxidized-ferredoxins + H2O + Homocysteine in the cytosol. rxn41427_c (EC 2.8.1.m), no gene assigned.

cellulose degradation I (cellulosome)
- 3 H2O + Cellotetraose ⇌ 4 D-Glucose in the cytosol. rxn46555_c, no gene assigned.

assimilatory sulfate reduction II
- 3 H2O + H2S + 6 Oxidized-ferredoxins ⇌ 6 H+ + Sulfite + 6 Reduced-ferredoxins in the cytosol. SULFITE-REDUCTASE-FERREDOXIN-RXN (EC 1.8.7.1), no gene assigned.

L-proline biosynthesis II (from arginine)
- H2O + 2 H+ + Citrulline ⇌ CO2 + NH3 + Ornithine in the cytosol. L-Citrulline N5-carbamoyldihydrolase (EC 3.5.1.20), no gene assigned.

hydrogen production I
- NAD + 2 H2 + 2 Oxidized-ferredoxins ⇌ NADH + 3 H+ + 2 Reduced-ferredoxins in the cytosol. bifurcating [FeFe] hydrogenase (EC 1.12.1.4), no gene assigned.

iron reduction and absorption
- 2 Fe2+ [extracellular] ⇌ 2 Fe2+ [cytosol]. RXN-9458.ce, no gene assigned.